One subsystem of AGORA2 Staphylococcus pasteuri SP1, a genome-scale metabolic model of Staphylococcus pasteuri SP1, version 2.01: 9 reactions and 9 genes.

1. Acetyl Coenzyme A C-Acetyltransferase, EC 2.3.1.9
   2 Acetyl-CoA <-> Acetoacetyl-CoA + Coenzyme A  (cytosol)
   Genes: g.208650.CDS.1748 or g.208650.CDS.1748
   Rhea 21039; KEGG R00238; MetaNetX MNXR95194

2. anthranilate synthase, EC 4.1.3.27
   chorismate + L-glutamine -> anthranilate + L-glutamate + proton + Pyruvate  (cytosol)
   Genes: g.208650.CDS.2426 and g.208650.CDS.2327
   MetaNetX MNXR32743

3. anthranilate phosphoribosyltransferase, EC 2.4.2.18
   anthranilate + 5-Phospho-alpha-D-ribose 1-diphosphate -> Diphosphate + N-(5-Phospho-D-ribosyl)anthranilate  (cytosol)
   Genes: g.208650.CDS.2265
   MetaNetX MNXR68365

4. phosphoribosylanthranilate isomerase, EC 5.3.1.24
   N-(5-Phospho-D-ribosyl)anthranilate <-> 1-(2-Carboxyphenylamino)-1-deoxy-D-ribulose 5-phosphate  (cytosol)
   Genes: g.208650.CDS.2152
   MetaNetX MNXR4422

5. indole-3-glycerol-phosphate synthase, EC 4.1.1.48
   1-(2-Carboxyphenylamino)-1-deoxy-D-ribulose 5-phosphate + proton -> C-(3-Indolyl)-glycerol 3-phosphate + Carbon dioxide + Water  (cytosol)
   Genes: g.208650.CDS.2187
   MetaNetX MNXR3091

6. tryptophan synthase (indoleglycerol phosphate), EC 4.2.1.20
   C-(3-Indolyl)-glycerol 3-phosphate + L-serine -> Glyceraldehyde 3-phosphate + Water + L-tryptophan  (cytosol)
   Genes: (g.208650.CDS.2391 and g.208650.CDS.2452) or g.208650.CDS.735
   MetaNetX MNXR7565

7. tryptophan synthase (indoleglycerol phosphate), EC 4.1.2.8, 4.2.1.20
   C-(3-Indolyl)-glycerol 3-phosphate -> Glyceraldehyde 3-phosphate + Indole  (cytosol)
   Genes: (g.208650.CDS.2452 and g.208650.CDS.2391) or g.208650.CDS.735

8. tryptophan synthase (indole), EC 4.2.1.122, 4.2.1.20
   Indole + L-serine -> Water + L-tryptophan  (cytosol)
   Genes: (g.208650.CDS.2391 and g.208650.CDS.2452) or g.208650.CDS.735

9. anthranilate synthase 2, EC 4.1.3.27
   chorismate + Ammonium -> anthranilate + Water + proton + Pyruvate  (cytosol)
   Genes: g.208650.CDS.2426 and g.208650.CDS.2327
   MetaNetX MNXR81688

Subsystem: Tryptophan metabolism